A KEGG organism pathway
Organism: Shewanella oneidensis (Prokaryotes > Bacteria > other Gammaproteobacteria > Shewanella) (part 2 of 3)
Derived from the reference map by orthology, which does not show that the pathway is active here.

## Reaction sequence 14
2) Prephenate <=> Phenylpyruvate. Prephenate <=> Phenylpyruvate + H2O + CO2 (R01373, EC 4.2.1.51). Catalysed by chorismate mutase / prephenate dehydratase: pheA.
3) Phenylpyruvate <=> L-Phenylalanine. L-Phenylalanine + 2-Oxoglutarate <=> Phenylpyruvate + L-Glutamate (R00694, EC 2.6.1.1, 2.6.1.57, 2.6.1.9). Catalysed by aspartate aminotransferase: aspC (SO_2406); histidinol-phosphate aminotransferase: hisC; aromatic-amino-acid transaminase: aspC (SO_2350).

## Reaction sequence 15
1) L-Serine <=> O-Acetyl-L-serine. L-Serine + Acetyl-CoA <=> O-Acetyl-L-serine + CoA (R00586, EC 2.3.1.30). Catalysed by serine O-acetyltransferase: cysE (SO_2262).
2) O-Acetyl-L-serine + Hydrogen sulfide <=> L-Cysteine. O-Acetyl-L-serine + Hydrogen sulfide <=> L-Cysteine + Acetate (R00897, EC 2.5.1.47). Catalysed by cysteine synthase: cysK (SO_2903).

## Reaction sequence 16 (genes listed for only part of it)
1) D-Glyceraldehyde 3-phosphate + Pyruvate <=> 1-Deoxy-D-xylulose 5-phosphate. Pyruvate + D-Glyceraldehyde 3-phosphate <=> 1-Deoxy-D-xylulose 5-phosphate + CO2 (R05636, EC 2.2.1.7). Catalysed by 1-deoxy-D-xylulose-5-phosphate synthase: dxs (SO_1525).
2) 1-Deoxy-D-xylulose 5-phosphate <=> 2-C-Methyl-D-erythritol 4-phosphate. 2-C-Methyl-D-erythritol 4-phosphate + NADP+ <=> 1-Deoxy-D-xylulose 5-phosphate + NADPH + H+ (R05688, EC 1.1.1.267). Catalysed by 1-deoxy-D-xylulose-5-phosphate reductoisomerase: dxr (SO_1635).
3) 2-C-Methyl-D-erythritol 4-phosphate <=> 4-(Cytidine 5'-diphospho)-2-C-methyl-D-erythritol. 2-C-Methyl-D-erythritol 4-phosphate + CTP <=> 4-(Cytidine 5'-diphospho)-2-C-methyl-D-erythritol + Diphosphate (R05633, EC 2.7.7.60). Catalysed by 2-C-methyl-D-erythritol 4-phosphate cytidylyltransferase: ispD (SO_3438).
4) 4-(Cytidine 5'-diphospho)-2-C-methyl-D-erythritol <=> 2-Phospho-4-(cytidine 5'-diphospho)-2-C-methyl-D-erythritol. 4-(Cytidine 5'-diphospho)-2-C-methyl-D-erythritol + ATP <=> 2-Phospho-4-(cytidine 5'-diphospho)-2-C-methyl-D-erythritol + ADP (R05634, EC 2.7.1.148). Catalysed by 4-diphosphocytidyl-2-C-methyl-D-erythritol kinase: ispE (SO_3836).
5) 2-Phospho-4-(cytidine 5'-diphospho)-2-C-methyl-D-erythritol <=> 2-C-Methyl-D-erythritol 2,4-cyclodiphosphate. 2-Phospho-4-(cytidine 5'-diphospho)-2-C-methyl-D-erythritol <=> 2-C-Methyl-D-erythritol 2,4-cyclodiphosphate + CMP (R05637, EC 4.6.1.12). Catalysed by 2-C-methyl-D-erythritol 2,4-cyclodiphosphate synthase: ispF (SO_3437).
6) 2-C-Methyl-D-erythritol 2,4-cyclodiphosphate <=> 1-Hydroxy-2-methyl-2-butenyl 4-diphosphate. 2-C-Methyl-D-erythritol 2,4-cyclodiphosphate + 2 Reduced ferredoxin <=> 1-Hydroxy-2-methyl-2-butenyl 4-diphosphate + H2O + 2 Oxidized ferredoxin (R08689, EC 1.17.7.1). Catalysed by (E)-4-hydroxy-3-methylbut-2-enyl-diphosphate synthase: ispG (SO_3312). Alternatively: 1-Hydroxy-2-methyl-2-butenyl 4-diphosphate + H2O + Oxidized flavodoxin <=> 2-C-Methyl-D-erythritol 2,4-cyclodiphosphate + Reduced flavodoxin (R10859, EC 1.17.7.3). Catalysed by (E)-4-hydroxy-3-methylbut-2-enyl-diphosphate synthase: ispG.
7) 1-Hydroxy-2-methyl-2-butenyl 4-diphosphate <=> Isopentenyl diphosphate. 1-Hydroxy-2-methyl-2-butenyl 4-diphosphate + 2 Reduced ferredoxin + 2 H+ <=> Isopentenyl diphosphate + 2 Oxidized ferredoxin + H2O (R05884, EC 1.17.7.4). Catalysed by 4-hydroxy-3-methylbut-2-en-1-yl diphosphate reductase: ispH (SO_3529).
8) Isopentenyl diphosphate <=> Dimethylallyl diphosphate. Reaction R01123. No gene is listed for this step.

## Reaction sequence 17 (genes listed for only part of it)
1) L-Aspartate <=> 4-Phospho-L-aspartate. Reaction R00480 (SO_3427, lysC, thrA, metL), as in step 1 of reaction sequence 11.
2) 4-Phospho-L-aspartate <=> L-Aspartate 4-semialdehyde. Reaction R02291 (asd), as in step 2 of reaction sequence 11.
3) L-Aspartate 4-semialdehyde <=> (2S,4S)-4-Hydroxy-2,3,4,5-tetrahydrodipicolinate. L-Aspartate 4-semialdehyde + Pyruvate <=> (2S,4S)-4-Hydroxy-2,3,4,5-tetrahydrodipicolinate + H2O (R10147, EC 4.3.3.7). Catalysed by 4-hydroxy-tetrahydrodipicolinate synthase: dapA (SO_1879).
4) (2S,4S)-4-Hydroxy-2,3,4,5-tetrahydrodipicolinate <=> 2,3,4,5-Tetrahydrodipicolinate. 2,3,4,5-Tetrahydrodipicolinate + NAD+ + H2O <=> (2S,4S)-4-Hydroxy-2,3,4,5-tetrahydrodipicolinate + NADH + H+ (R04198, EC 1.17.1.8). Catalysed by 4-hydroxy-tetrahydrodipicolinate reductase: dapB (SO_1140). Alternatively: 2,3,4,5-Tetrahydrodipicolinate + NADP+ + H2O <=> (2S,4S)-4-Hydroxy-2,3,4,5-tetrahydrodipicolinate + NADPH + H+ (R04199, EC 1.17.1.8). Catalysed by 4-hydroxy-tetrahydrodipicolinate reductase: dapB.
5) 2,3,4,5-Tetrahydrodipicolinate <=> LL-2,6-Diaminoheptanedioate. Reaction R07613. No gene is listed for this step.
6) LL-2,6-Diaminoheptanedioate <=> meso-2,6-Diaminoheptanedioate (R02735, EC 5.1.1.7). Catalysed by diaminopimelate epimerase: dapF (SO_4308).
7) meso-2,6-Diaminoheptanedioate <=> L-Lysine. meso-2,6-Diaminoheptanedioate <=> L-Lysine + CO2 (R00451, EC 4.1.1.20). Catalysed by diaminopimelate decarboxylase: lysA (SO_4309).

## Reaction sequence 18 (genes listed for only part of it)
1) D-Ribulose 1,5-bisphosphate <=> 2-Phosphoglycolate + 3-Phospho-D-glycerate. Reaction R03140. No gene is listed for this step.
2) 2-Phosphoglycolate <=> Glycolate. 2-Phosphoglycolate + H2O <=> Glycolate + Orthophosphate (R01334, EC 3.1.3.18). Catalysed by phosphoglycolate phosphatase: gph (SO_0293).
3) Glycolate + Oxygen <=> Glyoxylate + Hydrogen peroxide. Reaction R00475. No gene is listed for this step.
4) Hydrogen peroxide <=> Oxygen. 2 Hydrogen peroxide <=> Oxygen + 2 H2O (R00009, EC 1.11.1.6). Catalysed by catalase: katB (SO_1070).
5) From the product of step 3: Glyoxylate + L-Glutamate <=> 2-Oxoglutarate + Glycine. Glycine + 2-Oxoglutarate <=> Glyoxylate + L-Glutamate (R00372, EC 2.6.1.44). Catalysed by alanine-glyoxylate transaminase / serine-glyoxylate transaminase / serine-pyruvate transaminase: agxT (SO_4343).
- Alternative to step 5: Glyoxylate => Glycine. L-Alanine + Glyoxylate <=> Pyruvate + Glycine (R00369, EC 2.6.1.44). Catalysed by alanine-glyoxylate transaminase / serine-glyoxylate transaminase / serine-pyruvate transaminase: agxT.
6) Glycine <=> L-Serine. 5,10-Methylenetetrahydrofolate + Glycine + H2O <=> Tetrahydrofolate + L-Serine (R00945, EC 2.1.2.1). Catalysed by glycine hydroxymethyltransferase: glyA (SO_3471).
7) L-Serine + Glyoxylate <=> Hydroxypyruvate + Glycine (R00588, EC 2.6.1.45). Catalysed by alanine-glyoxylate transaminase / serine-glyoxylate transaminase / serine-pyruvate transaminase: agxT.
8) Hydroxypyruvate <=> D-Glycerate. D-Glycerate + NAD+ <=> Hydroxypyruvate + NADH + H+ (R01388, EC 1.1.1.29). Catalysed by glycerate dehydrogenase: hprA (SO_3631).
9) D-Glycerate <=> 3-Phospho-D-glycerate. Reaction R01514. No gene is listed for this step.
10) From the product of step 7: Glycine <=> Ammonia. Glycine + Tetrahydrofolate + NAD+ <=> 5,10-Methylenetetrahydrofolate + Ammonia + CO2 + NADH + H+ (R01221, EC 1.4.1.27). Catalysed by glycine cleavage system P protein (glycine dehydrogenase): gcvP (SO_0781); dihydrolipoyl dehydrogenase: lpdA (SO_0426); glycine cleavage system T protein (aminomethyltransferase): gcvT (SO_0779); glycine cleavage system H protein: gcvH (SO_0780).

## Reaction sequence 19 (genes listed for only part of it)
1) L-Glutamyl-tRNA(Glu) <=> (S)-4-Amino-5-oxopentanoate. Reaction R04109 (hemA), as in step 2 of reaction sequence 1.
2) (S)-4-Amino-5-oxopentanoate <=> 5-Aminolevulinate. Reaction R02272 (hemL), as in step 3 of reaction sequence 1.
3) 5-Aminolevulinate <=> Porphobilinogen. Reaction R00036 (hemB), as in step 4 of reaction sequence 1.
4) Porphobilinogen <=> Hydroxymethylbilane. Reaction R00084 (hemC), as in step 5 of reaction sequence 1.
5) Hydroxymethylbilane <=> Uroporphyrinogen III. Reaction R03165 (hemD), as in step 6 of reaction sequence 1.
6) Uroporphyrinogen III <=> Precorrin 2. 2 S-Adenosyl-L-methionine + Uroporphyrinogen III <=> 2 S-Adenosyl-L-homocysteine + Precorrin 2 (R03194, EC 2.1.1.107). Catalysed by uroporphyrin-III C-methyltransferase: cysG (SO_3728); uroporphyrin-III C-methyltransferase: hemX (SO_4315).
7) Precorrin 2 <=> Sirohydrochlorin. Precorrin 2 + NAD+ <=> Sirohydrochlorin + NADH + H+ (R03947, EC 1.3.1.76). Catalysed by precorrin-2 dehydrogenase: SO_3108.
8) Sirohydrochlorin <=> Siroheme. Reaction R02864. No gene is listed for this step.

## Reaction sequence 20
1) L-Valine <=> 3-Methyl-2-oxobutanoic acid. Reaction R01214 (ilvE), as in step 5 of reaction sequence 2.
2) 3-Methyl-2-oxobutanoic acid <=> 2-Dehydropantoate. 5,10-Methylenetetrahydrofolate + 3-Methyl-2-oxobutanoic acid + H2O <=> Tetrahydrofolate + 2-Dehydropantoate (R01226, EC 2.1.2.11). Catalysed by 3-methyl-2-oxobutanoate hydroxymethyltransferase: panB (SO_0870).
3) 2-Dehydropantoate <=> (R)-Pantoate. (R)-Pantoate + NADP+ <=> 2-Dehydropantoate + NADPH + H+ (R02472, EC 1.1.1.169). Catalysed by 2-dehydropantoate 2-reductase: panE (SO_3817).
4) New starting compound: L-Aspartate <=> beta-Alanine. L-Aspartate <=> beta-Alanine + CO2 (R00489, EC 4.1.1.11). Catalysed by aspartate 1-decarboxylase: SO_1769.
5) (R)-Pantoate + beta-Alanine <=> Pantothenate. ATP + (R)-Pantoate + beta-Alanine <=> AMP + Diphosphate + Pantothenate (R02473, EC 6.3.2.1). Catalysed by pantoate--beta-alanine ligase: panC (SO_0869).

## Reaction sequence 21 (genes listed for only part of it)
1) Ammonia <=> L-Glutamine. ATP + L-Glutamate + Ammonia <=> ADP + Orthophosphate + L-Glutamine (R00253, EC 6.3.1.2). Catalysed by glutamine synthetase: puuA (SO_1268), glnA (SO_4410).
2) L-Glutamine <=> Carbamoyl phosphate. 2 ATP + L-Glutamine + HCO3- + H2O <=> 2 ADP + Orthophosphate + L-Glutamate + Carbamoyl phosphate (R00575, EC 6.3.5.5). Catalysed by carbamoyl-phosphate synthase large subunit: carB (SO_1142); carbamoyl-phosphate synthase small subunit: carA (SO_1141).
3) Carbamoyl phosphate <=> L-Citrulline. Carbamoyl phosphate + L-Ornithine <=> Orthophosphate + L-Citrulline (R01398, EC 2.1.3.3). Catalysed by ornithine carbamoyltransferase: argF (SO_0277).
4) L-Citrulline <=> N-(L-Arginino)succinate. ATP + L-Citrulline + L-Aspartate <=> AMP + Diphosphate + N-(L-Arginino)succinate (R01954, EC 6.3.4.5). Catalysed by argininosuccinate synthase: argG (SO_0278).
5) N-(L-Arginino)succinate <=> L-Arginine. N-(L-Arginino)succinate <=> Fumarate + L-Arginine (R01086, EC 4.3.2.1). Catalysed by argininosuccinate lyase: argH (SO_0279).
6) L-Arginine <=> CO2 + Ammonia. Reaction R13308. No gene is listed for this step.

## Reaction sequence 22 (genes listed for only part of it)
1) D-Glucose 1-phosphate <=> ADP-glucose. ATP + D-Glucose 1-phosphate <=> Diphosphate + ADP-glucose (R00948, EC 2.7.7.27). Catalysed by glucose-1-phosphate adenylyltransferase: glgC (SO_1498).
2) ADP-glucose <=> Amylose. ADP-glucose + Amylose <=> ADP + Amylose (R02421, EC 2.4.1.21). Catalysed by starch synthase: glgA (SO_1499).
3) Amylose <=> Starch (R02110, EC 2.4.1.18). Catalysed by 1,4-alpha-glucan branching enzyme: glgB (SO_1494).
4) Starch <=> Maltodextrin. Starch + n H2O <=> (n+1) Maltodextrin (R11261, EC 3.2.1.68). Catalysed by isoamylase: glgX (SO_1495).
5) Maltodextrin <=> 1-alpha-D-[(1->4)-alpha-D-Glucosyl](n-1)-alpha-D-glucopyranoside. Reaction R01824. No gene is listed for this step.
6) 1-alpha-D-[(1->4)-alpha-D-Glucosyl](n-1)-alpha-D-glucopyranoside <=> alpha,alpha-Trehalose. Reaction R11256. No gene is listed for this step.

## Reaction sequence 23 (genes listed for only part of it)
1) Dimethylallyl diphosphate + Isopentenyl diphosphate <=> Geranyl diphosphate. Dimethylallyl diphosphate + Isopentenyl diphosphate <=> Diphosphate + Geranyl diphosphate (R01658, EC 2.5.1.1). Catalysed by farnesyl diphosphate synthase: ispA (SO_1526).
2) Geranyl diphosphate + Isopentenyl diphosphate <=> trans,trans-Farnesyl diphosphate. Geranyl diphosphate + Isopentenyl diphosphate <=> Diphosphate + trans,trans-Farnesyl diphosphate (R02003, EC 2.5.1.10). Catalysed by farnesyl diphosphate synthase: ispA.
3) trans,trans-Farnesyl diphosphate + Isopentenyl diphosphate <=> Geranylgeranyl diphosphate. Reaction R02061. No gene is listed for this step.

## Further reactions
- 3-Oxo-OPC8-CoA <=> OPC6-CoA. OPC6-CoA + Acetyl-CoA <=> CoA + 3-Oxo-OPC8-CoA (R07891, EC 2.3.1.16). Catalysed by acetyl-CoA acyltransferase: fadA (SO_0020), fadI (SO_3089).
- 3-Oxo-OPC6-CoA <=> OPC4-CoA. OPC4-CoA + Acetyl-CoA <=> CoA + 3-Oxo-OPC6-CoA (R07895, EC 2.3.1.16). Catalysed by acetyl-CoA acyltransferase: fadA, fadI.
- 3-Oxo-OPC4-CoA <=> (+)-7-Isojasmonic acid CoA. (+)-7-Isojasmonic acid CoA + Acetyl-CoA <=> CoA + 3-Oxo-OPC4-CoA (R07899, EC 2.3.1.16). Catalysed by acetyl-CoA acyltransferase: fadA, fadI.
- Acetyl-CoA <=> Acetoacetyl-CoA. 2 Acetyl-CoA <=> CoA + Acetoacetyl-CoA (R00238, EC 2.3.1.16, 2.3.1.9). Catalysed by acetyl-CoA C-acetyltransferase: ivdA (SO_1677); acetyl-CoA acyltransferase: fadA, fadI.
- trans-Anhydromevalonate 5-phosphate <=> Isopentenyl phosphate. trans-Anhydromevalonate 5-phosphate <=> Isopentenyl phosphate + CO2 (R12895, EC 4.1.1.126). Catalysed by flavin prenyltransferase: ubiX.
- D-Mannose 6-phosphate <=> D-Mannose 1-phosphate (R01818, EC 5.4.2.8). Catalysed by phosphomannomutase: SO_1755.
- Anthraniloyl-CoA <=> 2-Methylquinolin-4-ol. Anthraniloyl-CoA + 2 Malonyl-CoA <=> 2-Methylquinolin-4-ol + 3 CO2 + 3 CoA (R12049, EC 2.3.1.-). Catalysed by acyl carrier protein: acpP (SO_2775), SO_4368, SO_4369.
- Indoleglycerol phosphate <=> Indole. Indoleglycerol phosphate <=> Indole + D-Glyceraldehyde 3-phosphate (R02340, EC 4.2.1.20). Catalysed by tryptophan synthase alpha chain: trpA; tryptophan synthase beta chain: trpB.
- L-Methionine <=> S-Adenosyl-L-methionine. Orthophosphate + Diphosphate + S-Adenosyl-L-methionine <=> ATP + L-Methionine + H2O (R00177, EC 2.5.1.6). Catalysed by S-adenosylmethionine synthetase: metK (SO_0929), SO_4174.
- L-Tryptophan <=> 7-Chloro-L-tryptophan. L-Tryptophan + FADH2 + Cl- + Oxygen + H+ <=> 7-Chloro-L-tryptophan + FAD + 2 H2O (R09570, EC 1.14.19.9). Catalysed by tryptophan 7-halogenase: SO_3513.
- Prephenate <=> L-Arogenate. Oxaloacetate + L-Arogenate <=> L-Aspartate + Prephenate (R01731, EC 2.6.1.57). Catalysed by aromatic-amino-acid transaminase: aspC.
- L-Arogenate <=> L-Phenylalanine. L-Arogenate <=> L-Phenylalanine + H2O + CO2 (R00691, EC 4.2.1.51). Catalysed by chorismate mutase / prephenate dehydratase: pheA.
- Cadaverine => N-Hydroxycadaverine. Cadaverine + FADH2 + Oxygen <=> N-Hydroxycadaverine + FAD + H2O (R13598, EC 1.14.13.-). Catalysed by putrescine/cadaverine/1,3-diaminopropane N-hydroxylase: pubA (SO_3030).
- L-Glutamate + L-Cysteine => gamma-L-Glutamyl-L-cysteine. ATP + L-Glutamate + L-Cysteine <=> ADP + Orthophosphate + gamma-L-Glutamyl-L-cysteine (R00894, EC 6.3.2.2). Catalysed by glutamate---cysteine ligase: gshA (SO_3559).
- trans,trans-Farnesyl diphosphate <=> di-trans,poly-cis-Undecaprenyl diphosphate. trans,trans-Farnesyl diphosphate + 8 Isopentenyl diphosphate <=> di-trans,poly-cis-Undecaprenyl diphosphate + 8 Diphosphate (R06447, EC 2.5.1.31). Catalysed by undecaprenyl diphosphate synthase: uppS (SO_1633).
- trans,trans-Farnesyl diphosphate <=> all-trans-Octaprenyl diphosphate. trans,trans-Farnesyl diphosphate + 5 Isopentenyl diphosphate <=> all-trans-Octaprenyl diphosphate + 5 Diphosphate (R09248, EC 2.5.1.90). Catalysed by octaprenyl-diphosphate synthase: ispB (SO_3653).
- Acyl-carrier protein + Malonyl-CoA <=> Malonyl-[acyl-carrier protein]. Malonyl-CoA + Acyl-carrier protein <=> CoA + Malonyl-[acyl-carrier protein] (R01626, EC 2.3.1.39). Catalysed by [acyl-carrier-protein] S-malonyltransferase: fabD (SO_2777).
- Acetyl-CoA <=> Malonyl-CoA. ATP + Acetyl-CoA + HCO3- <=> ADP + Orthophosphate + Malonyl-CoA (R00742, EC 6.4.1.2). Catalysed by acetyl-CoA carboxylase biotin carboxyl carrier protein: accB (SO_0511).
- Acetate <=> Acetyl-CoA. ATP + Acetate + CoA <=> AMP + Diphosphate + Acetyl-CoA (R00235, EC 6.2.1.1). Catalysed by acetyl-CoA synthetase: acs (SO_2743).
- Propanoyl-CoA + Acetyl-CoA <=> 2-Methylacetoacetyl-CoA. Propanoyl-CoA + Acetyl-CoA <=> CoA + 2-Methylacetoacetyl-CoA (R00927, EC 2.3.1.16). Catalysed by acetyl-CoA acyltransferase: fadA, fadI.
- Acetaldehyde <=> Acetate. Acetaldehyde + NADP+ + H2O <=> Acetate + NADPH + H+ (R00711, EC 1.2.1.-). Catalysed by aldehyde dehydrogenase: exaC (SO_4480).
- Malonyl-CoA <=> Dodecanoyl-[acyl-carrier protein]. Malonyl-CoA + Acetyl-CoA <=> Dodecanoyl-[acyl-carrier protein] (R11671). Catalysed by 3-oxoacyl-[acyl-carrier protein] reductase: ivdG (SO_1683), fabG (SO_2776), SO_2813, fabG (SO_4382); [acyl-carrier-protein] S-malonyltransferase: fabD.
- L-Aspartate <=> Oxaloacetate. L-Aspartate + 2-Oxoglutarate <=> Oxaloacetate + L-Glutamate (R00355, EC 2.6.1.1). Catalysed by aspartate aminotransferase: aspC.
- Oxaloacetate <=> Phosphoenolpyruvate. ATP + Oxaloacetate <=> ADP + Phosphoenolpyruvate + CO2 (R00341, EC 4.1.1.49). Catalysed by phosphoenolpyruvate carboxykinase (ATP): pckA (SO_0162).
- Pyruvate <=> Phosphoenolpyruvate. ATP + Pyruvate + H2O <=> AMP + Phosphoenolpyruvate + Orthophosphate (R00199, EC 2.7.9.2). Catalysed by pyruvate, water dikinase: ppsA (SO_2644).
- Pyruvate <=> Phosphoenolpyruvate. ATP + Pyruvate <=> ADP + Phosphoenolpyruvate (R00200, EC 2.7.1.40). Catalysed by pyruvate kinase: pykA (SO_2491).
- Pyruvate <=> Acetyl-CoA. Pyruvate + CoA + NAD+ <=> Acetyl-CoA + CO2 + NADH + H+ (R00209, EC 1.2.1.104). Catalysed by pyruvate dehydrogenase E1 component: aceE (SO_0424); dihydrolipoyl dehydrogenase: lpdA; pyruvate dehydrogenase E2 component (dihydrolipoyllysine-residue acetyltransferase): aceF (SO_0425).
- 4-Coumarate <=> 4-Hydroxystyrene. 4-Coumarate <=> 4-Hydroxystyrene + CO2 (R02952, EC 4.1.1.102). Catalysed by flavin prenyltransferase: ubiX.
- Sinapyl alcohol <=> Syringyl lignin (R03919, EC 1.11.1.21). Catalysed by catalase-peroxidase: katG (SO_0725), katG (SO_4405).
- L-Tyrosine <=> 3-(4-Hydroxyphenyl)pyruvate. L-Tyrosine + 2-Oxoglutarate <=> 3-(4-Hydroxyphenyl)pyruvate + L-Glutamate (R00734, EC 2.6.1.1, 2.6.1.57, 2.6.1.9). Catalysed by aspartate aminotransferase: aspC; histidinol-phosphate aminotransferase: hisC; aromatic-amino-acid transaminase: aspC.
- Coniferyl alcohol <=> Guaiacyl lignin (R02596, EC 1.11.1.21). Catalysed by catalase-peroxidase: katG.
- 4-Coumaryl alcohol <=> p-Hydroxyphenyl lignin (R04007, EC 1.11.1.21). Catalysed by catalase-peroxidase: katG.
- Dimethylallyl diphosphate <=> tRNA containing 6-isopentenyladenosine. Dimethylallyl diphosphate + tRNA adenine <=> Diphosphate + tRNA containing 6-isopentenyladenosine (R01122, EC 2.5.1.75). Catalysed by tRNA dimethylallyltransferase: miaA (SO_0602).
- Dimethylallyl diphosphate <=> 1-Hydroxy-2-methyl-2-butenyl 4-diphosphate. Dimethylallyl diphosphate + 2 Oxidized ferredoxin + H2O <=> 1-Hydroxy-2-methyl-2-butenyl 4-diphosphate + 2 Reduced ferredoxin + 2 H+ (R08210, EC 1.17.7.4). Catalysed by 4-hydroxy-3-methylbut-2-en-1-yl diphosphate reductase: ispH.
- L-Valine <=> 3-Methyl-2-oxobutanoic acid. L-Valine + Pyruvate <=> 3-Methyl-2-oxobutanoic acid + L-Alanine (R01215, EC 2.6.1.66). Catalysed by alanine-synthesizing transaminase: yfbQ (SO_2483).
- L-Valine <=> 3-Methyl-2-oxobutanoic acid. L-Valine + H2O + NAD+ <=> 3-Methyl-2-oxobutanoic acid + Ammonia + NADH + H+ (R01434, EC 1.4.1.9). Catalysed by leucine dehydrogenase: ldh (SO_2638).
- L-Isoleucine <=> (S)-3-Methyl-2-oxopentanoic acid. L-Isoleucine + NAD+ + H2O <=> (S)-3-Methyl-2-oxopentanoic acid + Ammonia + NADH + H+ (R02196, EC 1.4.1.9). Catalysed by leucine dehydrogenase: ldh.
- 2-Oxoglutarate <=> Succinyl-CoA. 2-Oxoglutarate + CoA + NAD+ <=> Succinyl-CoA + CO2 + NADH + H+ (R08549, EC 1.2.1.105). Catalysed by 2-oxoglutarate dehydrogenase E1 component: sucA (SO_1930); dihydrolipoyl dehydrogenase: lpdA; 2-oxoglutarate dehydrogenase E2 component (dihydrolipoamide succinyltransferase): sucB (SO_1931).
- L-Glutamate <=> 2-Oxoglutarate. 2 L-Glutamate + NADP+ <=> L-Glutamine + 2-Oxoglutarate + NADPH + H+ (R00114, EC 1.4.1.13). Catalysed by glutamate synthase (NADPH) large chain: gltB (SO_1325); glutamate synthase (NADPH) small chain: gltD (SO_1324).
- L-Glutamate <=> L-Glutamyl 5-phosphate. ATP + L-Glutamate <=> ADP + L-Glutamyl 5-phosphate (R00239, EC 2.7.2.11). Catalysed by glutamate 5-kinase: proB (SO_1121).
- L-Glutamate <=> N-Acetyl-L-glutamate. Acetyl-CoA + L-Glutamate <=> CoA + N-Acetyl-L-glutamate (R00259, EC 2.3.1.1). Catalysed by amino-acid N-acetyltransferase: argA (SO_4245).
- N-Acetyl-L-glutamate <=> N-Acetyl-L-glutamate 5-phosphate. ATP + N-Acetyl-L-glutamate <=> ADP + N-Acetyl-L-glutamate 5-phosphate (R02649, EC 2.7.2.8). Catalysed by acetylglutamate kinase: argB (SO_0276).
- Uroporphyrinogen I <=> Coproporphyrinogen I. Uroporphyrinogen I <=> Coproporphyrinogen I + 4 CO2 (R04972, EC 4.1.1.37). Catalysed by uroporphyrinogen decarboxylase: hemE.
- Heme <=> Heme O. Heme + H2O + trans,trans-Farnesyl diphosphate <=> Heme O + Diphosphate (R07411, EC 2.5.1.141). Catalysed by heme o synthase: ctaB (SO_4614).
- Heme O <=> Heme A. Heme O + H2O + 2 Acceptor <=> Heme A + 2 Reduced acceptor (R07412, EC 1.17.99.9). Catalysed by heme a synthase: ctaA (SO_4613).
- Heme <=> Biliverdin-IX-delta. Heme + 3 Reduced acceptor + 3 Oxygen <=> Biliverdin-IX-delta + CO + Fe2+ + 3 Acceptor + 3 H2O (R11816, EC 1.14.99.58). Catalysed by heme oxygenase (biliverdin-IX-beta and delta-forming): hmuZ (SO_3667).
- 3-Phospho-D-glycerate <=> 3-Phospho-D-glyceroyl phosphate. ATP + 3-Phospho-D-glycerate <=> ADP + 3-Phospho-D-glyceroyl phosphate (R01512, EC 2.7.2.3). Catalysed by phosphoglycerate kinase: pgk (SO_0932).
- 3-Phospho-D-glycerate <=> 3-Phosphonooxypyruvate. 3-Phospho-D-glycerate + NAD+ <=> 3-Phosphonooxypyruvate + NADH + H+ (R01513, EC 1.1.1.95). Catalysed by D-3-phosphoglycerate dehydrogenase / 2-oxoglutarate reductase: serA (SO_0862).
- L-Serine <=> Pyruvate. L-Serine <=> Pyruvate + Ammonia (R00220, EC 4.3.1.17, 4.3.1.19). Catalysed by L-serine dehydratase: sdaA (SO_2248); threonine dehydratase: ilvA (SO_4344).
- L-Serine <=> O-Phospho-L-serine. O-Phospho-L-serine + H2O <=> L-Serine + Orthophosphate (R00582, EC 3.1.3.3). Catalysed by phosphoserine phosphatase: serB (SO_1223).
- O-Phospho-L-serine <=> 3-Phosphonooxypyruvate. O-Phospho-L-serine + 2-Oxoglutarate <=> 3-Phosphonooxypyruvate + L-Glutamate (R04173, EC 2.6.1.52). Catalysed by phosphoserine aminotransferase: serC (SO_2410).
- L-Cystathionine <=> L-Homocysteine. L-Cystathionine + H2O <=> L-Homocysteine + Ammonia + Pyruvate (R01286, EC 4.4.1.13). Catalysed by cysteine-S-conjugate beta-lyase: metC (SO_2191).
- L-Homocysteine <=> L-Methionine. 5-Methyltetrahydrofolate + L-Homocysteine <=> Tetrahydrofolate + L-Methionine (R00946, EC 2.1.1.13). Catalysed by 5-methyltetrahydrofolate--homocysteine methyltransferase: metH (SO_1030).
- 2-(2'-Methylthio)ethylmalic acid <=> 3-(2'-Methylthio)ethylmalic acid (R08620, EC 4.2.1.170). Catalysed by 3-isopropylmalate/(R)-2-methylmalate dehydratase large subunit: leuC.
- 2-Oxo-5-methylthiopentanoic acid <=> Homomethionine. 2-Oxo-5-methylthiopentanoic acid + L-Amino acid <=> Homomethionine + 2-Oxo acid (R08622, EC 2.6.1.-). Catalysed by branched-chain amino acid aminotransferase: ilvE.
- L-Homocysteine <=> L-Methionine. 5-Methyltetrahydropteroyltri-L-glutamate + L-Homocysteine <=> Tetrahydropteroyltri-L-glutamate + L-Methionine (R04405, EC 2.1.1.14). Catalysed by 5-methyltetrahydropteroyltriglutamate--homocysteine methyltransferase: metE (SO_0818).
- D-Glycerate <=> 2-Phospho-D-glycerate. D-Glycerate + ATP <=> 2-Phospho-D-glycerate + ADP (R08572, EC 2.7.1.165). Catalysed by glycerate 2-kinase: garK (SO_1770).
- 2-Phospho-D-glycerate <=> Phosphoenolpyruvate. 2-Phospho-D-glycerate <=> Phosphoenolpyruvate + H2O (R00658, EC 4.2.1.11). Catalysed by enolase 1/2/3: eno (SO_3440).
- 2-Phospho-D-glycerate <=> 3-Phospho-D-glycerate (R01518, EC 5.4.2.12). Catalysed by 2,3-bisphosphoglycerate-independent phosphoglycerate mutase: gpmA (SO_0049).
- Ammonia <=> L-Glutamine. L-Glutamine + H2O <=> L-Glutamate + Ammonia (R00256, EC 3.5.1.2, 6.3.5.5). Catalysed by glutaminase: glsA (SO_3365); carbamoyl-phosphate synthase large subunit: carB; carbamoyl-phosphate synthase small subunit: carA.
- L-Proline <=> (S)-1-Pyrroline-5-carboxylate. L-Proline + NAD+ <=> (S)-1-Pyrroline-5-carboxylate + NADH + H+ (R01248, EC 1.5.1.2). Catalysed by pyrroline-5-carboxylate reductase: proC (SO_3354).
- L-Proline <=> (S)-1-Pyrroline-5-carboxylate. L-Proline + NADP+ <=> (S)-1-Pyrroline-5-carboxylate + NADPH + H+ (R01251, EC 1.5.1.2). Catalysed by pyrroline-5-carboxylate reductase: proC.
- L-Proline <=> (S)-1-Pyrroline-5-carboxylate. L-Proline + Quinone <=> (S)-1-Pyrroline-5-carboxylate + Hydroquinone (R01253, EC 1.5.5.2). Catalysed by RHH-type transcriptional regulator, proline utilization regulon repressor / proline dehydrogenase / delta 1-pyrroline-5-carboxylate dehydrogenase: putA (SO_3774).
- ATP + Glycerol <=> ADP + sn-Glycerol 3-phosphate (R00847, EC 2.7.1.30). Catalysed by glycerol kinase: glpK (SO_4230).

The pathway described above: Biosynthesis of secondary metabolites - Shewanella oneidensis
KEGG pathway son01110
